One subsystem of GCA_003086375-draft (mjrimon/Sulfolobus-panGEM), a genome-scale metabolic model of an organism or community that the file does not name: 20 reactions and 5 genes.

1. Adenosine aminohydrolase, EC 3.5.4.4
   H2O + H+ + Adenosine -> NH3 + Inosine  (cytosol)
   Genes: PVU69486.1
   KEGG R01560; MetaNetX MNXR95432

2. inosine:phosphate alpha-D-ribosyltransferase, EC 2.4.2.1
   Phosphate + Inosine <-> Ribose 1-phosphate + HYXN  (cytosol)
   Genes: PVU70941.1
   KEGG R01863; MetaNetX MNXR103347

3. IMP:diphosphate phospho-D-ribosyltransferase, EC 2.4.2.8
   PRPP + HYXN -> H+ + PPi + IMP  (cytosol)
   Genes: PVU69178.1
   KEGG R01132; MetaNetX MNXR100752

4. Deoxyinosine:orthophosphate ribosyltransferase, EC 2.4.2.1
   Phosphate + Deoxyinosine <-> HYXN + deoxyribose-1-phosphate  (cytosol)
   Genes: PVU70941.1
   KEGG R02748; MetaNetX MNXR103348

5. Deoxyguanosine:orthophosphate ribosyltransferase, EC 2.4.2.1
   Phosphate + Deoxyguanosine <-> Guanine + deoxyribose-1-phosphate  (cytosol)
   Genes: PVU70941.1
   KEGG R01969; MetaNetX MNXR103346

6. GMP:diphosphate 5-phospho-alpha-D-ribosyltransferase, EC 2.4.2.22
   PRPP + Guanine -> H+ + PPi + GMP  (cytosol)
   Genes: PVU69153.1 or PVU69178.1 or PVU70630.1
   KEGG R01229; MetaNetX MNXR100409

7. guanosine:phosphate alpha-D-ribosyltransferase, EC 2.4.2.1
   Phosphate + Guanosine <-> Ribose 1-phosphate + Guanine  (cytosol)
   Genes: PVU70941.1
   KEGG R02147; MetaNetX MNXR103345

8. Adenosine:phosphate alpha-D-ribosyltransferase, EC 2.4.2.1
   Phosphate + Adenosine <-> Adenine + Ribose 1-phosphate  (cytosol)
   Genes: PVU70941.1
   KEGG R01561; MetaNetX MNXR103343

9. AMP:diphosphate phospho-D-ribosyltransferase, EC 2.4.2.8
   PRPP + Adenine -> H+ + AMP + PPi  (cytosol)
   Genes: PVU69178.1 or PVU70630.1
   KEGG R00190; MetaNetX MNXR95482

10. Deoxyadenosine:orthophosphate ribosyltransferase, EC 2.4.2.1
   Phosphate + Deoxyadenosine <-> Adenine + deoxyribose-1-phosphate  (cytosol)
   Genes: PVU70941.1
   KEGG R02557; MetaNetX MNXR103344

11. deoxyuridine:orthophosphate 2-deoxy-D-ribosyltransferase, EC 2.4.2.1
   Phosphate + Deoxyuridine <-> Uracil + deoxyribose-1-phosphate  (cytosol)
   Genes: PVU70941.1
   KEGG R02484; MetaNetX MNXR97818

12. purine-nucleoside:phosphate ribosyltransferase, EC 2.4.2.1
   Phosphate + Nebularine <-> Ribose 1-phosphate + Purine  (cytosol)
   Genes: PVU70941.1
   KEGG R08368; MetaNetX MNXR103350

13. N-Ribosylnicotinamide:orthophosphate ribosyltransferase, EC 2.4.2.1
   Phosphate + N-Ribosylnicotinamide -> H+ + Ribose 1-phosphate + Nicotinamide  (cytosol)
   Genes: PVU70941.1
   KEGG R02294; MetaNetX MNXR103048

14. Nicotinate D-ribonucleoside:orthophosphate ribosyltransferase, EC 2.4.2.1
   Phosphate + Nicotinate D-ribonucleoside -> H+ + Ribose 1-phosphate + Niacin  (cytosol)
   Genes: PVU70941.1
   KEGG R02295; MetaNetX MNXR102011

15. Xanthosine:orthophosphate ribosyltransferase, EC 2.4.2.1
   Phosphate + Xanthosine -> Ribose 1-phosphate + XAN  (cytosol)
   Genes: PVU70941.1
   KEGG R02297; MetaNetX MNXR103349

16. XMP:pyrophosphate phosphoribosyltransferase, EC 2.4.2.22
   PRPP + XAN -> H+ + PPi + XMP  (cytosol)
   Genes: PVU69153.1 or PVU69178.1
   KEGG R02142; MetaNetX MNXR105243

17. Deoxyadenosine aminohydrolase, EC 3.5.4.4
   H2O + H+ + Deoxyadenosine -> NH3 + Deoxyinosine  (cytosol)
   Genes: PVU69486.1
   KEGG R02556; MetaNetX MNXR97076

18. 6-thioinosine 5'-monophosphate:diphosphate phospho-D-ribosyltransferase, EC 2.4.2.8
   PRPP + Mercaptopurine <-> PPi + 6-Thioinosine 5'-monophosphate  (cytosol)
   Genes: PVU69178.1
   KEGG R08237; MetaNetX MNXR95099

19. 6-methylthiopurine 5'-monophosphate ribonucleotide:diphosphate phospho-D-ribosyltransferase, EC 2.4.2.8
   PRPP + 6-Methylmercaptopurine -> PPi + 6-Methylthioinosine-5'-monophosphate  (cytosol)
   Genes: PVU69178.1
   KEGG R08238; MetaNetX MNXR111796

20. 6-thioguanosine monophosphate:diphosphate phospho-D-ribosyltransferase, EC 2.4.2.8
   PRPP + Thioguanine <-> PPi + 6-Thioguanosine monophosphate  (cytosol)
   Genes: PVU69178.1
   KEGG R08245; MetaNetX MNXR104799

Subsystem: adenine and adenosine salvage III